One subsystem of Path2Models BMID000000141870, a genome-scale metabolic model of Bacillus cellulosilyticus (strain ATCC 21833 / DSM 2522 / FERM P-1141 / JCM 9156 / N-4): 3 reactions and 6 genes.
The model assigns no subsystems; reactions are grouped by the KEGG pathway of their KEGG reaction, so a group may be only a fragment of its pathway. Arrows are two-way because the pipeline did not curate directions.

reaction | equation | compartment | EC | gene rule | PMID
Digalactosylceramide galactohydrolase | H2O + lactosyl-N-acylsphingosine <=> D-galactosyl-N-acylsphingosine + D-galactopyranose | intracellular | 3.2.1.22 | Bcell_1099 or Bcell_1103 or Bcell_1453 | -
D-Glucosyl-N-acylsphingosine glucohydrolase | H2O + beta-D-glucosyl-(1<->1)-ceramide <=> N-acylsphingosine + D-glucopyranose | intracellular | 3.2.1.45, 3.2.1.62 | Bcell_0689 or Bcell_0821 or Bcell_3505 | -
UDP-glucose:N-acylsphingosine D-glucosyltransferase | H(+) + UDP + beta-D-glucosyl-(1<->1)-ceramide <=> N-acylsphingosine + UDP-D-glucose(2-) | intracellular | 2.4.1.80 | Bcell_0689 or Bcell_0821 or Bcell_3505 | -

Subsystem: Sphingolipid metabolism